Mus musculus (SchroederLabWSU/ecMMU1868-TPS): Transport, extracellular (part 27 of 36)
Organism: Mus musculus
6163 reactions and 291 genes.

4372. HMR 0170 (reversible)
   Heptylic Acid [cytoplasm] + 0.841385 prot_Q542H7 [cytoplasm] => Heptylic Acid [extracellular]
   Genes: Fabp4

4373. HMR 0170
   Heptylic Acid [extracellular] + 21.8404 prot_Q9DAK4 [cytoplasm] => Heptylic Acid [cytoplasm]
   Genes: Fabp12

4374. HMR 0170 (reversible)
   Heptylic Acid [cytoplasm] + 21.8404 prot_Q9DAK4 [cytoplasm] => Heptylic Acid [extracellular]
   Genes: Fabp12

4375. HMR 0170
   Heptylic Acid [extracellular] + 0.0745322 prot_A0A0A6YXB9 [cytoplasm] => Heptylic Acid [cytoplasm]
   Genes: Fabp9

4376. HMR 0170 (reversible)
   Heptylic Acid [cytoplasm] + 0.0745322 prot_A0A0A6YXB9 [cytoplasm] => Heptylic Acid [extracellular]
   Genes: Fabp9

4377. HMR 0170
   Heptylic Acid [extracellular] + 47.9207 prot_Q5EBJ0 [cytoplasm] => Heptylic Acid [cytoplasm]
   Genes: Fabp3

4378. HMR 0170 (reversible)
   Heptylic Acid [cytoplasm] + 47.9207 prot_Q5EBJ0 [cytoplasm] => Heptylic Acid [extracellular]
   Genes: Fabp3

4379. HMR 0170
   Heptylic Acid [extracellular] + 405.054 prot_Q3TN26 [cytoplasm] => Heptylic Acid [cytoplasm]
   Genes: Slc27a1

4380. HMR 0170 (reversible)
   Heptylic Acid [cytoplasm] + 405.054 prot_Q3TN26 [cytoplasm] => Heptylic Acid [extracellular]
   Genes: Slc27a1

4381. HMR 0170
   Heptylic Acid [extracellular] + 60.487 prot_A0A0G2JFB7 [cytoplasm] => Heptylic Acid [cytoplasm]
   Genes: Cd36

4382. HMR 0170 (reversible)
   Heptylic Acid [cytoplasm] + 60.487 prot_A0A0G2JFB7 [cytoplasm] => Heptylic Acid [extracellular]
   Genes: Cd36

4383. HMR 0170
   Heptylic Acid [extracellular] + 21.6123 prot_O88561 [cytoplasm] => Heptylic Acid [cytoplasm]
   Genes: Slc27a3

4384. HMR 0170 (reversible)
   Heptylic Acid [cytoplasm] + 21.6123 prot_O88561 [cytoplasm] => Heptylic Acid [extracellular]
   Genes: Slc27a3

4385. HMR 0170
   Heptylic Acid [extracellular] + 0.0160737 prot_P55050 [cytoplasm] => Heptylic Acid [cytoplasm]
   Genes: Fabp2

4386. HMR 0170 (reversible)
   Heptylic Acid [cytoplasm] + 0.0160737 prot_P55050 [cytoplasm] => Heptylic Acid [extracellular]
   Genes: Fabp2

4387. HMR 0170
   Heptylic Acid [extracellular] + 16.4816 prot_P12710 [cytoplasm] => Heptylic Acid [cytoplasm]
   Genes: Fabp1

4388. HMR 0170 (reversible)
   Heptylic Acid [cytoplasm] + 16.4816 prot_P12710 [cytoplasm] => Heptylic Acid [extracellular]
   Genes: Fabp1

4389. HMR 0170
   Heptylic Acid [extracellular] + 32.0463 prot_E9Q0H6 [cytoplasm] => Heptylic Acid [cytoplasm]
   Genes: Fabp7

4390. HMR 0170 (reversible)
   Heptylic Acid [cytoplasm] + 32.0463 prot_E9Q0H6 [cytoplasm] => Heptylic Acid [extracellular]
   Genes: Fabp7

4391. HMR 0170
   Heptylic Acid [extracellular] + 26.5352 prot_Q3TLH6 [cytoplasm] => Heptylic Acid [cytoplasm]
   Genes: Fabp5

4392. HMR 0170 (reversible)
   Heptylic Acid [cytoplasm] + 26.5352 prot_Q3TLH6 [cytoplasm] => Heptylic Acid [extracellular]
   Genes: Fabp5

4393. HMR 0176
   Nonanoic Acid [extracellular] + 2.22847 prot_E9Q9W4 [cytoplasm] => Nonanoic Acid [cytoplasm]
   Genes: Slc27a6

4394. HMR 0176 (reversible)
   Nonanoic Acid [cytoplasm] + 2.22847 prot_E9Q9W4 [cytoplasm] => Nonanoic Acid [extracellular]
   Genes: Slc27a6

4395. HMR 0176
   Nonanoic Acid [extracellular] + 2.55213 prot_Q91VE0 [cytoplasm] => Nonanoic Acid [cytoplasm]
   Genes: Slc27a4

4396. HMR 0176 (reversible)
   Nonanoic Acid [cytoplasm] + 2.55213 prot_Q91VE0 [cytoplasm] => Nonanoic Acid [extracellular]
   Genes: Slc27a4

4397. HMR 0176
   Nonanoic Acid [extracellular] + 30.2321 prot_P51162 [cytoplasm] => Nonanoic Acid [cytoplasm]
   Genes: Fabp6

4398. HMR 0176 (reversible)
   Nonanoic Acid [cytoplasm] + 30.2321 prot_P51162 [cytoplasm] => Nonanoic Acid [extracellular]
   Genes: Fabp6

4399. HMR 0176
   Nonanoic Acid [extracellular] + 0.852026 prot_Q542H7 [cytoplasm] => Nonanoic Acid [cytoplasm]
   Genes: Fabp4

4400. HMR 0176 (reversible)
   Nonanoic Acid [cytoplasm] + 0.852026 prot_Q542H7 [cytoplasm] => Nonanoic Acid [extracellular]
   Genes: Fabp4

4401. HMR 0176
   Nonanoic Acid [extracellular] + 16.898 prot_Q9DAK4 [cytoplasm] => Nonanoic Acid [cytoplasm]
   Genes: Fabp12

4402. HMR 0176 (reversible)
   Nonanoic Acid [cytoplasm] + 16.898 prot_Q9DAK4 [cytoplasm] => Nonanoic Acid [extracellular]
   Genes: Fabp12

4403. HMR 0176
   Nonanoic Acid [extracellular] + 0.072514 prot_A0A0A6YXB9 [cytoplasm] => Nonanoic Acid [cytoplasm]
   Genes: Fabp9

4404. HMR 0176 (reversible)
   Nonanoic Acid [cytoplasm] + 0.072514 prot_A0A0A6YXB9 [cytoplasm] => Nonanoic Acid [extracellular]
   Genes: Fabp9

4405. HMR 0176
   Nonanoic Acid [extracellular] + 38.4709 prot_Q5EBJ0 [cytoplasm] => Nonanoic Acid [cytoplasm]
   Genes: Fabp3

4406. HMR 0176 (reversible)
   Nonanoic Acid [cytoplasm] + 38.4709 prot_Q5EBJ0 [cytoplasm] => Nonanoic Acid [extracellular]
   Genes: Fabp3

4407. HMR 0176
   Nonanoic Acid [extracellular] + 323.499 prot_Q3TN26 [cytoplasm] => Nonanoic Acid [cytoplasm]
   Genes: Slc27a1

4408. HMR 0176 (reversible)
   Nonanoic Acid [cytoplasm] + 323.499 prot_Q3TN26 [cytoplasm] => Nonanoic Acid [extracellular]
   Genes: Slc27a1

4409. HMR 0176
   Nonanoic Acid [extracellular] + 49.5018 prot_A0A0G2JFB7 [cytoplasm] => Nonanoic Acid [cytoplasm]
   Genes: Cd36

4410. HMR 0176 (reversible)
   Nonanoic Acid [cytoplasm] + 49.5018 prot_A0A0G2JFB7 [cytoplasm] => Nonanoic Acid [extracellular]
   Genes: Cd36

4411. HMR 0176
   Nonanoic Acid [extracellular] + 13.6027 prot_O88561 [cytoplasm] => Nonanoic Acid [cytoplasm]
   Genes: Slc27a3

4412. HMR 0176 (reversible)
   Nonanoic Acid [cytoplasm] + 13.6027 prot_O88561 [cytoplasm] => Nonanoic Acid [extracellular]
   Genes: Slc27a3

4413. HMR 0176
   Nonanoic Acid [extracellular] + 0.0153665 prot_P55050 [cytoplasm] => Nonanoic Acid [cytoplasm]
   Genes: Fabp2

4414. HMR 0176 (reversible)
   Nonanoic Acid [cytoplasm] + 0.0153665 prot_P55050 [cytoplasm] => Nonanoic Acid [extracellular]
   Genes: Fabp2

4415. HMR 0176
   Nonanoic Acid [extracellular] + 10.9105 prot_P12710 [cytoplasm] => Nonanoic Acid [cytoplasm]
   Genes: Fabp1

4416. HMR 0176 (reversible)
   Nonanoic Acid [cytoplasm] + 10.9105 prot_P12710 [cytoplasm] => Nonanoic Acid [extracellular]
   Genes: Fabp1

4417. HMR 0176
   Nonanoic Acid [extracellular] + 26.6357 prot_E9Q0H6 [cytoplasm] => Nonanoic Acid [cytoplasm]
   Genes: Fabp7

4418. HMR 0176 (reversible)
   Nonanoic Acid [cytoplasm] + 26.6357 prot_E9Q0H6 [cytoplasm] => Nonanoic Acid [extracellular]
   Genes: Fabp7

4419. HMR 0176
   Nonanoic Acid [extracellular] + 22.5206 prot_Q3TLH6 [cytoplasm] => Nonanoic Acid [cytoplasm]
   Genes: Fabp5

4420. HMR 0176 (reversible)
   Nonanoic Acid [cytoplasm] + 22.5206 prot_Q3TLH6 [cytoplasm] => Nonanoic Acid [extracellular]
   Genes: Fabp5

4421. HMR 0183
   Undecylic Acid [extracellular] + 1.84948 prot_E9Q9W4 [cytoplasm] => Undecylic Acid [cytoplasm]
   Genes: Slc27a6

4422. HMR 0183 (reversible)
   Undecylic Acid [cytoplasm] + 1.84948 prot_E9Q9W4 [cytoplasm] => Undecylic Acid [extracellular]
   Genes: Slc27a6

4423. HMR 0183
   Undecylic Acid [extracellular] + 2.51576 prot_Q91VE0 [cytoplasm] => Undecylic Acid [cytoplasm]
   Genes: Slc27a4

4424. HMR 0183 (reversible)
   Undecylic Acid [cytoplasm] + 2.51576 prot_Q91VE0 [cytoplasm] => Undecylic Acid [extracellular]
   Genes: Slc27a4

4425. HMR 0183
   Undecylic Acid [extracellular] + 26.5078 prot_P51162 [cytoplasm] => Undecylic Acid [cytoplasm]
   Genes: Fabp6

4426. HMR 0183 (reversible)
   Undecylic Acid [cytoplasm] + 26.5078 prot_P51162 [cytoplasm] => Undecylic Acid [extracellular]
   Genes: Fabp6

4427. HMR 0183
   Undecylic Acid [extracellular] + 0.836697 prot_Q542H7 [cytoplasm] => Undecylic Acid [cytoplasm]
   Genes: Fabp4

4428. HMR 0183 (reversible)
   Undecylic Acid [cytoplasm] + 0.836697 prot_Q542H7 [cytoplasm] => Undecylic Acid [extracellular]
   Genes: Fabp4

4429. HMR 0183
   Undecylic Acid [extracellular] + 14.3538 prot_Q9DAK4 [cytoplasm] => Undecylic Acid [cytoplasm]
   Genes: Fabp12

4430. HMR 0183 (reversible)
   Undecylic Acid [cytoplasm] + 14.3538 prot_Q9DAK4 [cytoplasm] => Undecylic Acid [extracellular]
   Genes: Fabp12

4431. HMR 0183
   Undecylic Acid [extracellular] + 0.0713722 prot_A0A0A6YXB9 [cytoplasm] => Undecylic Acid [cytoplasm]
   Genes: Fabp9

4432. HMR 0183 (reversible)
   Undecylic Acid [cytoplasm] + 0.0713722 prot_A0A0A6YXB9 [cytoplasm] => Undecylic Acid [extracellular]
   Genes: Fabp9

4433. HMR 0183
   Undecylic Acid [extracellular] + 34.1609 prot_Q5EBJ0 [cytoplasm] => Undecylic Acid [cytoplasm]
   Genes: Fabp3

4434. HMR 0183 (reversible)
   Undecylic Acid [cytoplasm] + 34.1609 prot_Q5EBJ0 [cytoplasm] => Undecylic Acid [extracellular]
   Genes: Fabp3

4435. HMR 0183
   Undecylic Acid [extracellular] + 279.024 prot_Q3TN26 [cytoplasm] => Undecylic Acid [cytoplasm]
   Genes: Slc27a1

4436. HMR 0183 (reversible)
   Undecylic Acid [cytoplasm] + 279.024 prot_Q3TN26 [cytoplasm] => Undecylic Acid [extracellular]
   Genes: Slc27a1

4437. HMR 0183
   Undecylic Acid [extracellular] + 43.3941 prot_A0A0G2JFB7 [cytoplasm] => Undecylic Acid [cytoplasm]
   Genes: Cd36

4438. HMR 0183 (reversible)
   Undecylic Acid [cytoplasm] + 43.3941 prot_A0A0G2JFB7 [cytoplasm] => Undecylic Acid [extracellular]
   Genes: Cd36

4439. HMR 0183
   Undecylic Acid [extracellular] + 10.2764 prot_O88561 [cytoplasm] => Undecylic Acid [cytoplasm]
   Genes: Slc27a3

4440. HMR 0183 (reversible)
   Undecylic Acid [cytoplasm] + 10.2764 prot_O88561 [cytoplasm] => Undecylic Acid [extracellular]
   Genes: Slc27a3

4441. HMR 0183
   Undecylic Acid [extracellular] + 0.0149188 prot_P55050 [cytoplasm] => Undecylic Acid [cytoplasm]
   Genes: Fabp2

4442. HMR 0183 (reversible)
   Undecylic Acid [cytoplasm] + 0.0149188 prot_P55050 [cytoplasm] => Undecylic Acid [extracellular]
   Genes: Fabp2

4443. HMR 0183
   Undecylic Acid [extracellular] + 9.30673 prot_P12710 [cytoplasm] => Undecylic Acid [cytoplasm]
   Genes: Fabp1

4444. HMR 0183 (reversible)
   Undecylic Acid [cytoplasm] + 9.30673 prot_P12710 [cytoplasm] => Undecylic Acid [extracellular]
   Genes: Fabp1

4445. HMR 0183
   Undecylic Acid [extracellular] + 23.5859 prot_E9Q0H6 [cytoplasm] => Undecylic Acid [cytoplasm]
   Genes: Fabp7

4446. HMR 0183 (reversible)
   Undecylic Acid [cytoplasm] + 23.5859 prot_E9Q0H6 [cytoplasm] => Undecylic Acid [extracellular]
   Genes: Fabp7

4447. HMR 0183
   Undecylic Acid [extracellular] + 20.2231 prot_Q3TLH6 [cytoplasm] => Undecylic Acid [cytoplasm]
   Genes: Fabp5

4448. HMR 0183 (reversible)
   Undecylic Acid [cytoplasm] + 20.2231 prot_Q3TLH6 [cytoplasm] => Undecylic Acid [extracellular]
   Genes: Fabp5

4449. HMR 0191
   Tridecanoic Acid [extracellular] + 1.70767 prot_E9Q9W4 [cytoplasm] => Tridecanoic Acid [cytoplasm]
   Genes: Slc27a6

4450. HMR 0194
   Tridecanoic Acid [cytoplasm] + ATP [cytoplasm] + H2O [cytoplasm] + 113.508 prot_Q8BPY1 [cytoplasm] => Tridecanoic Acid [extracellular] + ADP [cytoplasm] + H+ [cytoplasm] + Orthophosphate [cytoplasm]
   Genes: Abca1

4451. HMR 0191
   Tridecanoic Acid [extracellular] + 2.48483 prot_Q91VE0 [cytoplasm] => Tridecanoic Acid [cytoplasm]
   Genes: Slc27a4

4452. HMR 0191
   Tridecanoic Acid [extracellular] + 24.2988 prot_P51162 [cytoplasm] => Tridecanoic Acid [cytoplasm]
   Genes: Fabp6

4453. HMR 0191
   Tridecanoic Acid [extracellular] + 0.80836 prot_Q542H7 [cytoplasm] => Tridecanoic Acid [cytoplasm]
   Genes: Fabp4

4454. HMR 0191
   Tridecanoic Acid [extracellular] + 12.7908 prot_Q9DAK4 [cytoplasm] => Tridecanoic Acid [cytoplasm]
   Genes: Fabp12

4455. HMR 0191
   Tridecanoic Acid [extracellular] + 0.0705754 prot_A0A0A6YXB9 [cytoplasm] => Tridecanoic Acid [cytoplasm]
   Genes: Fabp9

4456. HMR 0191
   Tridecanoic Acid [extracellular] + 31.5191 prot_Q5EBJ0 [cytoplasm] => Tridecanoic Acid [cytoplasm]
   Genes: Fabp3

4457. HMR 0191
   Tridecanoic Acid [extracellular] + 251.376 prot_Q3TN26 [cytoplasm] => Tridecanoic Acid [cytoplasm]
   Genes: Slc27a1

4458. HMR 0191
   Tridecanoic Acid [extracellular] + 39.5386 prot_A0A0G2JFB7 [cytoplasm] => Tridecanoic Acid [cytoplasm]
   Genes: Cd36

4459. HMR 0191
   Tridecanoic Acid [extracellular] + 9.49323 prot_O88561 [cytoplasm] => Tridecanoic Acid [cytoplasm]
   Genes: Slc27a3

4460. HMR 0191
   Tridecanoic Acid [extracellular] + 0.0146101 prot_P55050 [cytoplasm] => Tridecanoic Acid [cytoplasm]
   Genes: Fabp2

4461. HMR 0191
   Tridecanoic Acid [extracellular] + 8.29259 prot_P12710 [cytoplasm] => Tridecanoic Acid [cytoplasm]
   Genes: Fabp1

4462. HMR 0191
   Tridecanoic Acid [extracellular] + 21.6346 prot_E9Q0H6 [cytoplasm] => Tridecanoic Acid [cytoplasm]
   Genes: Fabp7

4463. HMR 0191
   Tridecanoic Acid [extracellular] + 18.7373 prot_Q3TLH6 [cytoplasm] => Tridecanoic Acid [cytoplasm]
   Genes: Fabp5

4464. HMR 0203
   7Z-Tetradecenoic Acid [extracellular] + 1.63355 prot_E9Q9W4 [cytoplasm] => 7Z-Tetradecenoic Acid [cytoplasm]
   Genes: Slc27a6

4465. HMR 0207
   7Z-Tetradecenoic Acid [cytoplasm] + ATP [cytoplasm] + H2O [cytoplasm] + 74.0294 prot_Q8BPY1 [cytoplasm] => 7Z-Tetradecenoic Acid [extracellular] + ADP [cytoplasm] + H+ [cytoplasm] + Orthophosphate [cytoplasm]
   Genes: Abca1

4466. HMR 0203
   7Z-Tetradecenoic Acid [extracellular] + 2.32776 prot_Q91VE0 [cytoplasm] => 7Z-Tetradecenoic Acid [cytoplasm]
   Genes: Slc27a4

4467. HMR 0203
   7Z-Tetradecenoic Acid [extracellular] + 20.4466 prot_P51162 [cytoplasm] => 7Z-Tetradecenoic Acid [cytoplasm]
   Genes: Fabp6

4468. HMR 0203
   7Z-Tetradecenoic Acid [extracellular] + 0.643085 prot_Q542H7 [cytoplasm] => 7Z-Tetradecenoic Acid [cytoplasm]
   Genes: Fabp4

4469. HMR 0203
   7Z-Tetradecenoic Acid [extracellular] + 1.02345 prot_Q9DAK4 [cytoplasm] => 7Z-Tetradecenoic Acid [cytoplasm]
   Genes: Fabp12

4470. HMR 0203
   7Z-Tetradecenoic Acid [extracellular] + 0.0671827 prot_A0A0A6YXB9 [cytoplasm] => 7Z-Tetradecenoic Acid [cytoplasm]
   Genes: Fabp9

4471. HMR 0203
   7Z-Tetradecenoic Acid [extracellular] + 27.3878 prot_Q5EBJ0 [cytoplasm] => 7Z-Tetradecenoic Acid [cytoplasm]
   Genes: Fabp3

4472. HMR 0203
   7Z-Tetradecenoic Acid [extracellular] + 167.076 prot_Q3TN26 [cytoplasm] => 7Z-Tetradecenoic Acid [cytoplasm]
   Genes: Slc27a1

4473. HMR 0203
   7Z-Tetradecenoic Acid [extracellular] + 9.94325 prot_A0A0G2JFB7 [cytoplasm] => 7Z-Tetradecenoic Acid [cytoplasm]
   Genes: Cd36

4474. HMR 0203
   7Z-Tetradecenoic Acid [extracellular] + 8.79766 prot_O88561 [cytoplasm] => 7Z-Tetradecenoic Acid [cytoplasm]
   Genes: Slc27a3

4475. HMR 0203
   7Z-Tetradecenoic Acid [extracellular] + 0.0135325 prot_P55050 [cytoplasm] => 7Z-Tetradecenoic Acid [cytoplasm]
   Genes: Fabp2

4476. HMR 0203
   7Z-Tetradecenoic Acid [extracellular] + 0.762632 prot_P12710 [cytoplasm] => 7Z-Tetradecenoic Acid [cytoplasm]
   Genes: Fabp1

4477. HMR 0203
   7Z-Tetradecenoic Acid [extracellular] + 19.1271 prot_E9Q0H6 [cytoplasm] => 7Z-Tetradecenoic Acid [cytoplasm]
   Genes: Fabp7

4478. HMR 0203
   7Z-Tetradecenoic Acid [extracellular] + 16.4781 prot_Q3TLH6 [cytoplasm] => 7Z-Tetradecenoic Acid [cytoplasm]
   Genes: Fabp5

4479. HMR 0208
   5Z-Tetradecenoic Acid [extracellular] + 1.59806 prot_E9Q9W4 [cytoplasm] => 5Z-Tetradecenoic Acid [cytoplasm]
   Genes: Slc27a6

4480. HMR 0211
   5Z-Tetradecenoic Acid [cytoplasm] + ATP [cytoplasm] + H2O [cytoplasm] + 69.0787 prot_Q8BPY1 [cytoplasm] => 5Z-Tetradecenoic Acid [extracellular] + ADP [cytoplasm] + H+ [cytoplasm] + Orthophosphate [cytoplasm]
   Genes: Abca1

4481. HMR 0208
   5Z-Tetradecenoic Acid [extracellular] + 2.283 prot_Q91VE0 [cytoplasm] => 5Z-Tetradecenoic Acid [cytoplasm]
   Genes: Slc27a4

4482. HMR 0208
   5Z-Tetradecenoic Acid [extracellular] + 19.754 prot_P51162 [cytoplasm] => 5Z-Tetradecenoic Acid [cytoplasm]
   Genes: Fabp6

4483. HMR 0208
   5Z-Tetradecenoic Acid [extracellular] + 0.625424 prot_Q542H7 [cytoplasm] => 5Z-Tetradecenoic Acid [cytoplasm]
   Genes: Fabp4

4484. HMR 0208
   5Z-Tetradecenoic Acid [extracellular] + 0.950177 prot_Q9DAK4 [cytoplasm] => 5Z-Tetradecenoic Acid [cytoplasm]
   Genes: Fabp12

4485. HMR 0208
   5Z-Tetradecenoic Acid [extracellular] + 0.0654167 prot_A0A0A6YXB9 [cytoplasm] => 5Z-Tetradecenoic Acid [cytoplasm]
   Genes: Fabp9

4486. HMR 0208
   5Z-Tetradecenoic Acid [extracellular] + 26.8169 prot_Q5EBJ0 [cytoplasm] => 5Z-Tetradecenoic Acid [cytoplasm]
   Genes: Fabp3

4487. HMR 0208
   5Z-Tetradecenoic Acid [extracellular] + 160.138 prot_Q3TN26 [cytoplasm] => 5Z-Tetradecenoic Acid [cytoplasm]
   Genes: Slc27a1

4488. HMR 0208
   5Z-Tetradecenoic Acid [extracellular] + 9.18902 prot_A0A0G2JFB7 [cytoplasm] => 5Z-Tetradecenoic Acid [cytoplasm]
   Genes: Cd36

4489. HMR 0208
   5Z-Tetradecenoic Acid [extracellular] + 8.83024 prot_O88561 [cytoplasm] => 5Z-Tetradecenoic Acid [cytoplasm]
   Genes: Slc27a3

4490. HMR 0208
   5Z-Tetradecenoic Acid [extracellular] + 0.0132003 prot_P55050 [cytoplasm] => 5Z-Tetradecenoic Acid [cytoplasm]
   Genes: Fabp2

4491. HMR 0208
   5Z-Tetradecenoic Acid [extracellular] + 0.716045 prot_P12710 [cytoplasm] => 5Z-Tetradecenoic Acid [cytoplasm]
   Genes: Fabp1

4492. HMR 0208
   5Z-Tetradecenoic Acid [extracellular] + 18.7207 prot_E9Q0H6 [cytoplasm] => 5Z-Tetradecenoic Acid [cytoplasm]
   Genes: Fabp7

4493. HMR 0208
   5Z-Tetradecenoic Acid [extracellular] + 16.1719 prot_Q3TLH6 [cytoplasm] => 5Z-Tetradecenoic Acid [cytoplasm]
   Genes: Fabp5

4494. HMR 0215
   ATP [cytoplasm] + H2O [cytoplasm] + 109.411 prot_Q8BPY1 [cytoplasm] + Pentadecanoic Acid [cytoplasm] => ADP [cytoplasm] + H+ [cytoplasm] + Orthophosphate [cytoplasm] + Pentadecanoic Acid [extracellular]
   Genes: Abca1

4495. Fatty acid transport via diffusion
   Pentadecanoic Acid [extracellular] => Pentadecanoic Acid [cytoplasm]

4496. Fatty acid transport via diffusion (reversible)
   Pentadecanoic Acid [cytoplasm] => Pentadecanoic Acid [extracellular]

4497. HMR 0232
   7Z-Hexadecenoic Acid [extracellular] + 1.61801 prot_E9Q9W4 [cytoplasm] => 7Z-Hexadecenoic Acid [cytoplasm]
   Genes: Slc27a6

4498. HMR 0235
   7Z-Hexadecenoic Acid [cytoplasm] + ATP [cytoplasm] + H2O [cytoplasm] + 74.7814 prot_Q8BPY1 [cytoplasm] => 7Z-Hexadecenoic Acid [extracellular] + ADP [cytoplasm] + H+ [cytoplasm] + Orthophosphate [cytoplasm]
   Genes: Abca1

4499. HMR 0232
   7Z-Hexadecenoic Acid [extracellular] + 2.31318 prot_Q91VE0 [cytoplasm] => 7Z-Hexadecenoic Acid [cytoplasm]
   Genes: Slc27a4

4500. HMR 0232
   7Z-Hexadecenoic Acid [extracellular] + 20.0493 prot_P51162 [cytoplasm] => 7Z-Hexadecenoic Acid [cytoplasm]
   Genes: Fabp6

4501. HMR 0232
   7Z-Hexadecenoic Acid [extracellular] + 0.642071 prot_Q542H7 [cytoplasm] => 7Z-Hexadecenoic Acid [cytoplasm]
   Genes: Fabp4

4502. HMR 0232
   7Z-Hexadecenoic Acid [extracellular] + 1.13244 prot_Q9DAK4 [cytoplasm] => 7Z-Hexadecenoic Acid [cytoplasm]
   Genes: Fabp12

4503. HMR 0232
   7Z-Hexadecenoic Acid [extracellular] + 0.0667566 prot_A0A0A6YXB9 [cytoplasm] => 7Z-Hexadecenoic Acid [cytoplasm]
   Genes: Fabp9

4504. HMR 0232
   7Z-Hexadecenoic Acid [extracellular] + 26.286 prot_Q5EBJ0 [cytoplasm] => 7Z-Hexadecenoic Acid [cytoplasm]
   Genes: Fabp3

4505. HMR 0232
   7Z-Hexadecenoic Acid [extracellular] + 164.09 prot_Q3TN26 [cytoplasm] => 7Z-Hexadecenoic Acid [cytoplasm]
   Genes: Slc27a1

4506. HMR 0232
   7Z-Hexadecenoic Acid [extracellular] + 10.9852 prot_A0A0G2JFB7 [cytoplasm] => 7Z-Hexadecenoic Acid [cytoplasm]
   Genes: Cd36

4507. HMR 0232
   7Z-Hexadecenoic Acid [extracellular] + 8.67045 prot_O88561 [cytoplasm] => 7Z-Hexadecenoic Acid [cytoplasm]
   Genes: Slc27a3

4508. HMR 0232
   7Z-Hexadecenoic Acid [extracellular] + 0.0134527 prot_P55050 [cytoplasm] => 7Z-Hexadecenoic Acid [cytoplasm]
   Genes: Fabp2

4509. HMR 0232
   7Z-Hexadecenoic Acid [extracellular] + 0.78859 prot_P12710 [cytoplasm] => 7Z-Hexadecenoic Acid [cytoplasm]
   Genes: Fabp1

4510. HMR 0232
   7Z-Hexadecenoic Acid [extracellular] + 18.2552 prot_E9Q0H6 [cytoplasm] => 7Z-Hexadecenoic Acid [cytoplasm]
   Genes: Fabp7

4511. HMR 0232
   7Z-Hexadecenoic Acid [extracellular] + 15.7582 prot_Q3TLH6 [cytoplasm] => 7Z-Hexadecenoic Acid [cytoplasm]
   Genes: Fabp5

4512. HMR 0239
   ATP [cytoplasm] + H2O [cytoplasm] + Margaric Acid [cytoplasm] + 106.059 prot_Q8BPY1 [cytoplasm] => ADP [cytoplasm] + H+ [cytoplasm] + Margaric Acid [extracellular] + Orthophosphate [cytoplasm]
   Genes: Abca1

4513. Fatty acid transport via diffusion
   Margaric Acid [extracellular] => Margaric Acid [cytoplasm]

4514. Fatty acid transport via diffusion (reversible)
   Margaric Acid [cytoplasm] => Margaric Acid [extracellular]

4515. HMR 0240
   10Z-Heptadecenoic Acid [extracellular] + 1.61175 prot_E9Q9W4 [cytoplasm] => 10Z-Heptadecenoic Acid [cytoplasm]
   Genes: Slc27a6

4516. HMR 0243
   10Z-Heptadecenoic Acid [cytoplasm] + ATP [cytoplasm] + H2O [cytoplasm] + 75.0841 prot_Q8BPY1 [cytoplasm] => 10Z-Heptadecenoic Acid [extracellular] + ADP [cytoplasm] + H+ [cytoplasm] + Orthophosphate [cytoplasm]
   Genes: Abca1

4517. HMR 0240
   10Z-Heptadecenoic Acid [extracellular] + 2.30718 prot_Q91VE0 [cytoplasm] => 10Z-Heptadecenoic Acid [cytoplasm]
   Genes: Slc27a4

4518. HMR 0240
   10Z-Heptadecenoic Acid [extracellular] + 19.6863 prot_P51162 [cytoplasm] => 10Z-Heptadecenoic Acid [cytoplasm]
   Genes: Fabp6

4519. HMR 0240
   10Z-Heptadecenoic Acid [extracellular] + 0.641656 prot_Q542H7 [cytoplasm] => 10Z-Heptadecenoic Acid [cytoplasm]
   Genes: Fabp4

4520. HMR 0240
   10Z-Heptadecenoic Acid [extracellular] + 1.18587 prot_Q9DAK4 [cytoplasm] => 10Z-Heptadecenoic Acid [cytoplasm]
   Genes: Fabp12

4521. HMR 0240
   10Z-Heptadecenoic Acid [extracellular] + 0.0665819 prot_A0A0A6YXB9 [cytoplasm] => 10Z-Heptadecenoic Acid [cytoplasm]
   Genes: Fabp9

4522. HMR 0240
   10Z-Heptadecenoic Acid [extracellular] + 25.8567 prot_Q5EBJ0 [cytoplasm] => 10Z-Heptadecenoic Acid [cytoplasm]
   Genes: Fabp3

4523. HMR 0240
   10Z-Heptadecenoic Acid [extracellular] + 163.395 prot_Q3TN26 [cytoplasm] => 10Z-Heptadecenoic Acid [cytoplasm]
   Genes: Slc27a1

4524. HMR 0240
   10Z-Heptadecenoic Acid [extracellular] + 11.4465 prot_A0A0G2JFB7 [cytoplasm] => 10Z-Heptadecenoic Acid [cytoplasm]
   Genes: Cd36

4525. HMR 0240
   10Z-Heptadecenoic Acid [extracellular] + 8.72871 prot_O88561 [cytoplasm] => 10Z-Heptadecenoic Acid [cytoplasm]
   Genes: Slc27a3

4526. HMR 0240
   10Z-Heptadecenoic Acid [extracellular] + 0.01342 prot_P55050 [cytoplasm] => 10Z-Heptadecenoic Acid [cytoplasm]
   Genes: Fabp2

4527. HMR 0240
   10Z-Heptadecenoic Acid [extracellular] + 0.799536 prot_P12710 [cytoplasm] => 10Z-Heptadecenoic Acid [cytoplasm]
   Genes: Fabp1

4528. HMR 0240
   10Z-Heptadecenoic Acid [extracellular] + 17.9014 prot_E9Q0H6 [cytoplasm] => 10Z-Heptadecenoic Acid [cytoplasm]
   Genes: Fabp7

4529. HMR 0240
   10Z-Heptadecenoic Acid [extracellular] + 15.4721 prot_Q3TLH6 [cytoplasm] => 10Z-Heptadecenoic Acid [cytoplasm]
   Genes: Fabp5

4530. HMR 0244
   9Z-Heptadecenoic Acid [extracellular] + 1.61175 prot_E9Q9W4 [cytoplasm] => 9Z-Heptadecenoic Acid [cytoplasm]
   Genes: Slc27a6

4531. HMR 0247
   9Z-Heptadecenoic Acid [cytoplasm] + ATP [cytoplasm] + H2O [cytoplasm] + 75.0841 prot_Q8BPY1 [cytoplasm] => 9Z-Heptadecenoic Acid [extracellular] + ADP [cytoplasm] + H+ [cytoplasm] + Orthophosphate [cytoplasm]
   Genes: Abca1

4532. HMR 0244
   9Z-Heptadecenoic Acid [extracellular] + 2.30718 prot_Q91VE0 [cytoplasm] => 9Z-Heptadecenoic Acid [cytoplasm]
   Genes: Slc27a4

4533. HMR 0244
   9Z-Heptadecenoic Acid [extracellular] + 19.6863 prot_P51162 [cytoplasm] => 9Z-Heptadecenoic Acid [cytoplasm]
   Genes: Fabp6

4534. HMR 0244
   9Z-Heptadecenoic Acid [extracellular] + 0.641656 prot_Q542H7 [cytoplasm] => 9Z-Heptadecenoic Acid [cytoplasm]
   Genes: Fabp4

4535. HMR 0244
   9Z-Heptadecenoic Acid [extracellular] + 1.18587 prot_Q9DAK4 [cytoplasm] => 9Z-Heptadecenoic Acid [cytoplasm]
   Genes: Fabp12

4536. HMR 0244
   9Z-Heptadecenoic Acid [extracellular] + 0.0665818 prot_A0A0A6YXB9 [cytoplasm] => 9Z-Heptadecenoic Acid [cytoplasm]
   Genes: Fabp9

4537. HMR 0244
   9Z-Heptadecenoic Acid [extracellular] + 25.8567 prot_Q5EBJ0 [cytoplasm] => 9Z-Heptadecenoic Acid [cytoplasm]
   Genes: Fabp3

4538. HMR 0244
   9Z-Heptadecenoic Acid [extracellular] + 163.395 prot_Q3TN26 [cytoplasm] => 9Z-Heptadecenoic Acid [cytoplasm]
   Genes: Slc27a1

4539. HMR 0244
   9Z-Heptadecenoic Acid [extracellular] + 11.4465 prot_A0A0G2JFB7 [cytoplasm] => 9Z-Heptadecenoic Acid [cytoplasm]
   Genes: Cd36

4540. HMR 0244
   9Z-Heptadecenoic Acid [extracellular] + 8.72871 prot_O88561 [cytoplasm] => 9Z-Heptadecenoic Acid [cytoplasm]
   Genes: Slc27a3

4541. HMR 0244
   9Z-Heptadecenoic Acid [extracellular] + 0.01342 prot_P55050 [cytoplasm] => 9Z-Heptadecenoic Acid [cytoplasm]
   Genes: Fabp2

4542. HMR 0244
   9Z-Heptadecenoic Acid [extracellular] + 0.799536 prot_P12710 [cytoplasm] => 9Z-Heptadecenoic Acid [cytoplasm]
   Genes: Fabp1

4543. HMR 0244
   9Z-Heptadecenoic Acid [extracellular] + 17.9014 prot_E9Q0H6 [cytoplasm] => 9Z-Heptadecenoic Acid [cytoplasm]
   Genes: Fabp7

4544. HMR 0244
   9Z-Heptadecenoic Acid [extracellular] + 15.4721 prot_Q3TLH6 [cytoplasm] => 9Z-Heptadecenoic Acid [cytoplasm]
   Genes: Fabp5

4545. HMR 0254
   13Z-Octadecenoic Acid [extracellular] + 1.61079 prot_E9Q9W4 [cytoplasm] => 13Z-Octadecenoic Acid [cytoplasm]
   Genes: Slc27a6

4546. HMR 0257
   13Z-Octadecenoic Acid [cytoplasm] + ATP [cytoplasm] + H2O [cytoplasm] + 76.1692 prot_Q8BPY1 [cytoplasm] => 13Z-Octadecenoic Acid [extracellular] + ADP [cytoplasm] + H+ [cytoplasm] + Orthophosphate [cytoplasm]
   Genes: Abca1

4547. HMR 0254
   13Z-Octadecenoic Acid [extracellular] + 2.30713 prot_Q91VE0 [cytoplasm] => 13Z-Octadecenoic Acid [cytoplasm]
   Genes: Slc27a4

4548. HMR 0254
   13Z-Octadecenoic Acid [extracellular] + 19.2438 prot_P51162 [cytoplasm] => 13Z-Octadecenoic Acid [cytoplasm]
   Genes: Fabp6

4549. HMR 0254
   13Z-Octadecenoic Acid [extracellular] + 0.642284 prot_Q542H7 [cytoplasm] => 13Z-Octadecenoic Acid [cytoplasm]
   Genes: Fabp4

4550. HMR 0254
   13Z-Octadecenoic Acid [extracellular] + 1.23708 prot_Q9DAK4 [cytoplasm] => 13Z-Octadecenoic Acid [cytoplasm]
   Genes: Fabp12

4551. HMR 0254
   13Z-Octadecenoic Acid [extracellular] + 0.0665298 prot_A0A0A6YXB9 [cytoplasm] => 13Z-Octadecenoic Acid [cytoplasm]
   Genes: Fabp9

4552. HMR 0254
   13Z-Octadecenoic Acid [extracellular] + 25.2849 prot_Q5EBJ0 [cytoplasm] => 13Z-Octadecenoic Acid [cytoplasm]
   Genes: Fabp3

4553. HMR 0254
   13Z-Octadecenoic Acid [extracellular] + 163.256 prot_Q3TN26 [cytoplasm] => 13Z-Octadecenoic Acid [cytoplasm]
   Genes: Slc27a1

4554. HMR 0254
   13Z-Octadecenoic Acid [extracellular] + 11.9581 prot_A0A0G2JFB7 [cytoplasm] => 13Z-Octadecenoic Acid [cytoplasm]
   Genes: Cd36

4555. HMR 0254
   13Z-Octadecenoic Acid [extracellular] + 8.81258 prot_O88561 [cytoplasm] => 13Z-Octadecenoic Acid [cytoplasm]
   Genes: Slc27a3

4556. HMR 0254
   13Z-Octadecenoic Acid [extracellular] + 0.013421 prot_P55050 [cytoplasm] => 13Z-Octadecenoic Acid [cytoplasm]
   Genes: Fabp2

4557. HMR 0254
   13Z-Octadecenoic Acid [extracellular] + 0.809149 prot_P12710 [cytoplasm] => 13Z-Octadecenoic Acid [cytoplasm]
   Genes: Fabp1

4558. HMR 0254
   13Z-Octadecenoic Acid [extracellular] + 17.4647 prot_E9Q0H6 [cytoplasm] => 13Z-Octadecenoic Acid [cytoplasm]
   Genes: Fabp7

4559. HMR 0254
   13Z-Octadecenoic Acid [extracellular] + 15.1329 prot_Q3TLH6 [cytoplasm] => 13Z-Octadecenoic Acid [cytoplasm]
   Genes: Fabp5

4560. HMR 0261
   ATP [cytoplasm] + H2O [cytoplasm] + 75.3647 prot_Q8BPY1 [cytoplasm] + Vaccenic Acid [cytoplasm] => ADP [cytoplasm] + H+ [cytoplasm] + Orthophosphate [cytoplasm] + Vaccenic Acid [extracellular]
   Genes: Abca1

4561. Fatty acid transport via diffusion
   Vaccenic Acid [extracellular] => Vaccenic Acid [cytoplasm]

4562. Fatty acid transport via diffusion (reversible)
   Vaccenic Acid [cytoplasm] => Vaccenic Acid [extracellular]

4563. HMR 0270
   7Z-Octadecenoic Acid [extracellular] + 1.60621 prot_E9Q9W4 [cytoplasm] => 7Z-Octadecenoic Acid [cytoplasm]
   Genes: Slc27a6

4564. HMR 0273
   7Z-Octadecenoic Acid [cytoplasm] + ATP [cytoplasm] + H2O [cytoplasm] + 75.3647 prot_Q8BPY1 [cytoplasm] => 7Z-Octadecenoic Acid [extracellular] + ADP [cytoplasm] + H+ [cytoplasm] + Orthophosphate [cytoplasm]
   Genes: Abca1

4565. HMR 0270
   7Z-Octadecenoic Acid [extracellular] + 2.30189 prot_Q91VE0 [cytoplasm] => 7Z-Octadecenoic Acid [cytoplasm]
   Genes: Slc27a4

4566. HMR 0270
   7Z-Octadecenoic Acid [extracellular] + 19.3642 prot_P51162 [cytoplasm] => 7Z-Octadecenoic Acid [cytoplasm]
   Genes: Fabp6

4567. HMR 0270
   7Z-Octadecenoic Acid [extracellular] + 0.641282 prot_Q542H7 [cytoplasm] => 7Z-Octadecenoic Acid [cytoplasm]
   Genes: Fabp4

4568. HMR 0270
   7Z-Octadecenoic Acid [extracellular] + 1.23188 prot_Q9DAK4 [cytoplasm] => 7Z-Octadecenoic Acid [cytoplasm]
   Genes: Fabp12

4569. HMR 0270
   7Z-Octadecenoic Acid [extracellular] + 0.0664225 prot_A0A0A6YXB9 [cytoplasm] => 7Z-Octadecenoic Acid [cytoplasm]
   Genes: Fabp9

4570. HMR 0270
   7Z-Octadecenoic Acid [extracellular] + 25.4727 prot_Q5EBJ0 [cytoplasm] => 7Z-Octadecenoic Acid [cytoplasm]
   Genes: Fabp3

4571. HMR 0270
   7Z-Octadecenoic Acid [extracellular] + 162.843 prot_Q3TN26 [cytoplasm] => 7Z-Octadecenoic Acid [cytoplasm]
   Genes: Slc27a1

4572. HMR 0270
   7Z-Octadecenoic Acid [extracellular] + 11.8573 prot_A0A0G2JFB7 [cytoplasm] => 7Z-Octadecenoic Acid [cytoplasm]
   Genes: Cd36

4573. HMR 0270
   7Z-Octadecenoic Acid [extracellular] + 8.78089 prot_O88561 [cytoplasm] => 7Z-Octadecenoic Acid [cytoplasm]
   Genes: Slc27a3

4574. HMR 0270
   7Z-Octadecenoic Acid [extracellular] + 0.013391 prot_P55050 [cytoplasm] => 7Z-Octadecenoic Acid [cytoplasm]
   Genes: Fabp2

4575. HMR 0270
   7Z-Octadecenoic Acid [extracellular] + 0.809397 prot_P12710 [cytoplasm] => 7Z-Octadecenoic Acid [cytoplasm]
   Genes: Fabp1

4576. HMR 0270
   7Z-Octadecenoic Acid [extracellular] + 17.5934 prot_E9Q0H6 [cytoplasm] => 7Z-Octadecenoic Acid [cytoplasm]
   Genes: Fabp7

4577. HMR 0270
   7Z-Octadecenoic Acid [extracellular] + 15.225 prot_Q3TLH6 [cytoplasm] => 7Z-Octadecenoic Acid [cytoplasm]
   Genes: Fabp5

4578. HMR 0277
   ATP [cytoplasm] + H2O [cytoplasm] + Linoelaidic Acid (All Trans C18:2) [cytoplasm] + 5.01557 prot_Q8BPY1 [cytoplasm] => ADP [cytoplasm] + H+ [cytoplasm] + Linoelaidic Acid (All Trans C18:2) [extracellular] + Orthophosphate [cytoplasm]
   Genes: Abca1

4579. Fatty acid transport via diffusion
   Linoelaidic Acid (All Trans C18:2) [extracellular] => Linoelaidic Acid (All Trans C18:2) [cytoplasm]

4580. Fatty acid transport via diffusion (reversible)
   Linoelaidic Acid (All Trans C18:2) [cytoplasm] => Linoelaidic Acid (All Trans C18:2) [extracellular]

4581. HMR 0278
   Nonadecanoic Acid [extracellular] + 1.59208 prot_E9Q9W4 [cytoplasm] => Nonadecanoic Acid [cytoplasm]
   Genes: Slc27a6

4582. HMR 0281
   Nonadecanoic Acid [cytoplasm] + ATP [cytoplasm] + H2O [cytoplasm] + 103.433 prot_Q8BPY1 [cytoplasm] => Nonadecanoic Acid [extracellular] + ADP [cytoplasm] + H+ [cytoplasm] + Orthophosphate [cytoplasm]
   Genes: Abca1

4583. HMR 0278
   Nonadecanoic Acid [extracellular] + 2.43074 prot_Q91VE0 [cytoplasm] => Nonadecanoic Acid [cytoplasm]
   Genes: Slc27a4

4584. HMR 0278
   Nonadecanoic Acid [extracellular] + 20.8816 prot_P51162 [cytoplasm] => Nonadecanoic Acid [cytoplasm]
   Genes: Fabp6

4585. HMR 0278
   Nonadecanoic Acid [extracellular] + 0.760274 prot_Q542H7 [cytoplasm] => Nonadecanoic Acid [cytoplasm]
   Genes: Fabp4

4586. HMR 0278
   Nonadecanoic Acid [extracellular] + 9.57367 prot_Q9DAK4 [cytoplasm] => Nonadecanoic Acid [cytoplasm]
   Genes: Fabp12

4587. HMR 0278
   Nonadecanoic Acid [extracellular] + 0.0690975 prot_A0A0A6YXB9 [cytoplasm] => Nonadecanoic Acid [cytoplasm]
   Genes: Fabp9

4588. HMR 0278
   Nonadecanoic Acid [extracellular] + 27.1709 prot_Q5EBJ0 [cytoplasm] => Nonadecanoic Acid [cytoplasm]
   Genes: Fabp3

4589. HMR 0278
   Nonadecanoic Acid [extracellular] + 208.213 prot_Q3TN26 [cytoplasm] => Nonadecanoic Acid [cytoplasm]
   Genes: Slc27a1

4590. HMR 0278
   Nonadecanoic Acid [extracellular] + 28.1908 prot_A0A0G2JFB7 [cytoplasm] => Nonadecanoic Acid [cytoplasm]
   Genes: Cd36

4591. HMR 0278
   Nonadecanoic Acid [extracellular] + 9.32765 prot_O88561 [cytoplasm] => Nonadecanoic Acid [cytoplasm]
   Genes: Slc27a3

4592. HMR 0278
   Nonadecanoic Acid [extracellular] + 0.0140755 prot_P55050 [cytoplasm] => Nonadecanoic Acid [cytoplasm]
   Genes: Fabp2

4593. HMR 0278
   Nonadecanoic Acid [extracellular] + 5.55634 prot_P12710 [cytoplasm] => Nonadecanoic Acid [cytoplasm]
   Genes: Fabp1

4594. HMR 0278
   Nonadecanoic Acid [extracellular] + 18.5629 prot_E9Q0H6 [cytoplasm] => Nonadecanoic Acid [cytoplasm]
   Genes: Fabp7

4595. HMR 0278
   Nonadecanoic Acid [extracellular] + 16.3569 prot_Q3TLH6 [cytoplasm] => Nonadecanoic Acid [cytoplasm]
   Genes: Fabp5

4596. HMR 0288
   13Z-Eicosenoic Acid [extracellular] + 1.59683 prot_E9Q9W4 [cytoplasm] => 13Z-Eicosenoic Acid [cytoplasm]
   Genes: Slc27a6

4597. HMR 0291
   13Z-Eicosenoic Acid [cytoplasm] + ATP [cytoplasm] + H2O [cytoplasm] + 75.833 prot_Q8BPY1 [cytoplasm] => 13Z-Eicosenoic Acid [extracellular] + ADP [cytoplasm] + H+ [cytoplasm] + Orthophosphate [cytoplasm]
   Genes: Abca1

4598. HMR 0288
   13Z-Eicosenoic Acid [extracellular] + 2.29291 prot_Q91VE0 [cytoplasm] => 13Z-Eicosenoic Acid [cytoplasm]
   Genes: Slc27a4

4599. HMR 0288
   13Z-Eicosenoic Acid [extracellular] + 18.8384 prot_P51162 [cytoplasm] => 13Z-Eicosenoic Acid [cytoplasm]
   Genes: Fabp6

4600. HMR 0288
   13Z-Eicosenoic Acid [extracellular] + 0.640948 prot_Q542H7 [cytoplasm] => 13Z-Eicosenoic Acid [cytoplasm]
   Genes: Fabp4

4601. HMR 0288
   13Z-Eicosenoic Acid [extracellular] + 1.31418 prot_Q9DAK4 [cytoplasm] => 13Z-Eicosenoic Acid [cytoplasm]
   Genes: Fabp12

4602. HMR 0288
   13Z-Eicosenoic Acid [extracellular] + 0.0661429 prot_A0A0A6YXB9 [cytoplasm] => 13Z-Eicosenoic Acid [cytoplasm]
   Genes: Fabp9

4603. HMR 0288
   13Z-Eicosenoic Acid [extracellular] + 24.8274 prot_Q5EBJ0 [cytoplasm] => 13Z-Eicosenoic Acid [cytoplasm]
   Genes: Fabp3

4604. HMR 0288
   13Z-Eicosenoic Acid [extracellular] + 161.885 prot_Q3TN26 [cytoplasm] => 13Z-Eicosenoic Acid [cytoplasm]
   Genes: Slc27a1

4605. HMR 0288
   13Z-Eicosenoic Acid [extracellular] + 12.3719 prot_A0A0G2JFB7 [cytoplasm] => 13Z-Eicosenoic Acid [cytoplasm]
   Genes: Cd36

4606. HMR 0288
   13Z-Eicosenoic Acid [extracellular] + 8.87043 prot_O88561 [cytoplasm] => 13Z-Eicosenoic Acid [cytoplasm]
   Genes: Slc27a3

4607. HMR 0288
   13Z-Eicosenoic Acid [extracellular] + 0.0133419 prot_P55050 [cytoplasm] => 13Z-Eicosenoic Acid [cytoplasm]
   Genes: Fabp2

4608. HMR 0288
   13Z-Eicosenoic Acid [extracellular] + 0.826436 prot_P12710 [cytoplasm] => 13Z-Eicosenoic Acid [cytoplasm]
   Genes: Fabp1

4609. HMR 0288
   13Z-Eicosenoic Acid [extracellular] + 17.0792 prot_E9Q0H6 [cytoplasm] => 13Z-Eicosenoic Acid [cytoplasm]
   Genes: Fabp7

4610. HMR 0288
   13Z-Eicosenoic Acid [extracellular] + 14.8688 prot_Q3TLH6 [cytoplasm] => 13Z-Eicosenoic Acid [cytoplasm]
   Genes: Fabp5

4611. HMR 0296
   9Z-Eicosenoic Acid [extracellular] + 1.59683 prot_E9Q9W4 [cytoplasm] => 9Z-Eicosenoic Acid [cytoplasm]
   Genes: Slc27a6

4612. HMR 0299
   9Z-Eicosenoic Acid [cytoplasm] + ATP [cytoplasm] + H2O [cytoplasm] + 75.833 prot_Q8BPY1 [cytoplasm] => 9Z-Eicosenoic Acid [extracellular] + ADP [cytoplasm] + H+ [cytoplasm] + Orthophosphate [cytoplasm]
   Genes: Abca1

4613. HMR 0296
   9Z-Eicosenoic Acid [extracellular] + 2.29291 prot_Q91VE0 [cytoplasm] => 9Z-Eicosenoic Acid [cytoplasm]
   Genes: Slc27a4

4614. HMR 0296
   9Z-Eicosenoic Acid [extracellular] + 18.8384 prot_P51162 [cytoplasm] => 9Z-Eicosenoic Acid [cytoplasm]
   Genes: Fabp6

4615. HMR 0296
   9Z-Eicosenoic Acid [extracellular] + 0.640948 prot_Q542H7 [cytoplasm] => 9Z-Eicosenoic Acid [cytoplasm]
   Genes: Fabp4

4616. HMR 0296
   9Z-Eicosenoic Acid [extracellular] + 1.31418 prot_Q9DAK4 [cytoplasm] => 9Z-Eicosenoic Acid [cytoplasm]
   Genes: Fabp12

4617. HMR 0296
   9Z-Eicosenoic Acid [extracellular] + 0.0661429 prot_A0A0A6YXB9 [cytoplasm] => 9Z-Eicosenoic Acid [cytoplasm]
   Genes: Fabp9

4618. HMR 0296
   9Z-Eicosenoic Acid [extracellular] + 24.8274 prot_Q5EBJ0 [cytoplasm] => 9Z-Eicosenoic Acid [cytoplasm]
   Genes: Fabp3

4619. HMR 0296
   9Z-Eicosenoic Acid [extracellular] + 161.885 prot_Q3TN26 [cytoplasm] => 9Z-Eicosenoic Acid [cytoplasm]
   Genes: Slc27a1

4620. HMR 0296
   9Z-Eicosenoic Acid [extracellular] + 12.3719 prot_A0A0G2JFB7 [cytoplasm] => 9Z-Eicosenoic Acid [cytoplasm]
   Genes: Cd36

4621. HMR 0296
   9Z-Eicosenoic Acid [extracellular] + 8.87043 prot_O88561 [cytoplasm] => 9Z-Eicosenoic Acid [cytoplasm]
   Genes: Slc27a3

4622. HMR 0296
   9Z-Eicosenoic Acid [extracellular] + 0.0133419 prot_P55050 [cytoplasm] => 9Z-Eicosenoic Acid [cytoplasm]
   Genes: Fabp2

4623. HMR 0296
   9Z-Eicosenoic Acid [extracellular] + 0.826436 prot_P12710 [cytoplasm] => 9Z-Eicosenoic Acid [cytoplasm]
   Genes: Fabp1

4624. HMR 0296
   9Z-Eicosenoic Acid [extracellular] + 17.0792 prot_E9Q0H6 [cytoplasm] => 9Z-Eicosenoic Acid [cytoplasm]
   Genes: Fabp7

4625. HMR 0296
   9Z-Eicosenoic Acid [extracellular] + 14.8688 prot_Q3TLH6 [cytoplasm] => 9Z-Eicosenoic Acid [cytoplasm]
   Genes: Fabp5

4626. HMR 0300
   8Z,11Z-Eicosadienoic Acid [extracellular] + 0.864397 prot_E9Q9W4 [cytoplasm] => 8Z,11Z-Eicosadienoic Acid [cytoplasm]
   Genes: Slc27a6